Tyrosine, Tryptophan, and Phenylalanine Metabolism in Escherichia coli str. K-12 substr. MG1655
Subsystem of thr_o2 (SBRG/MetPath), a genome-scale metabolic model of Escherichia coli str. K-12 substr. MG1655. It holds 23 reactions and 24 genes.

1. 3-deoxy-D-arabino-heptulosonate 7-phosphate synthetase, EC 2.5.1.54
   D-Erythrose 4-phosphate + H2O + Phosphoenolpyruvate => 2-Dehydro-3-deoxy-D-arabino-heptonate 7-phosphate + Phosphate  (cytosol)
   Genes: aroF or aroG or aroH

2. 3-dehydroquinate synthase, EC 4.2.3.4
   2-Dehydro-3-deoxy-D-arabino-heptonate 7-phosphate => 3-Dehydroquinate + Phosphate  (cytosol)
   Genes: aroB

3. 3-dehydroquinate dehydratase, irreversible, EC 4.2.1.10
   3-Dehydroquinate => 3-Dehydroshikimate + H2O  (cytosol)
   Genes: aroD

4. Shikimate dehydrogenase, EC 1.1.1.25, 1.1.1.282
   3-Dehydroshikimate + H+ + Nicotinamide adenine dinucleotide phosphate - reduced <=> Nicotinamide adenine dinucleotide phosphate + Shikimate  (cytosol)
   Genes: ydiB or aroE

5. Shikimate kinase, EC 2.7.1.71
   ATP + Shikimate => ADP + H+ + Shikimate 5-phosphate  (cytosol)
   Genes: aroK or aroL

6. 3-phosphoshikimate 1-carboxyvinyltransferase, EC 2.5.1.19
   Phosphoenolpyruvate + Shikimate 5-phosphate <=> 5-O-(1-Carboxyvinyl)-3-phosphoshikimate + Phosphate  (cytosol)
   Genes: aroA

7. Chorismate synthase, EC 4.2.3.5
   5-O-(1-Carboxyvinyl)-3-phosphoshikimate => Chorismate + Phosphate  (cytosol)
   Genes: aroC

8. Anthranilate synthase, EC 4.1.3.27
   Chorismate + L-Glutamine => Anthranilate + L-Glutamate + H+ + Pyruvate  (cytosol)
   Genes: trpD and trpE

9. Acetyl-CoA:anthranilate acetyltransferase
   Acetyl-CoA + Anthranilate => N-Acetylanthranilate + Coenzyme A  (cytosol)
   Genes: nhoA

10. Anthranilate phosphoribosyltransferase, EC 2.4.2.18
   Anthranilate + 5-Phospho-alpha-D-ribose 1-diphosphate => Diphosphate + N-(5-Phospho-D-ribosyl)anthranilate  (cytosol)
   Genes: trpD

11. Phosphoribosylanthranilate isomerase (irreversible), EC 5.3.1.24
   N-(5-Phospho-D-ribosyl)anthranilate => 1-(2-Carboxyphenylamino)-1-deoxy-D-ribulose 5-phosphate  (cytosol)
   Genes: trpC

12. Indole-3-glycerol-phosphate synthase, EC 4.1.1.48
   1-(2-Carboxyphenylamino)-1-deoxy-D-ribulose 5-phosphate + H+ => C'-(3-Indolyl)-glycerol 3-phosphate + CO2 + H2O  (cytosol)
   Genes: trpC

13. Tryptophan synthase (indoleglycerol phosphate), EC 4.2.1.20
   C'-(3-Indolyl)-glycerol 3-phosphate + L-Serine => Glyceraldehyde 3-phosphate + H2O + L-Tryptophan  (cytosol)
   Genes: trpA and trpB

14. Tryptophanase (L-tryptophan), EC 4.1.99.1
   H2O + L-Tryptophan <=> Indole + Ammonium + Pyruvate  (cytosol)
   Genes: tnaA

15. Tryptophan synthase (indole), EC 4.2.1.122, 4.2.1.20
   Indole + L-Serine => H2O + L-Tryptophan  (cytosol)
   Genes: trpA and trpB

16. Tryptophan synthase (indoleglycerol phosphate), EC 4.1.2.8, 4.2.1.20
   C'-(3-Indolyl)-glycerol 3-phosphate => Glyceraldehyde 3-phosphate + Indole  (cytosol)
   Genes: trpA and trpB

17. Phenylalanine transaminase, EC 2.6.1.1, 2.6.1.5, 2.6.1.57
   2-Oxoglutarate + L-Phenylalanine <=> L-Glutamate + Phenylpyruvate  (cytosol)
   Genes: tyrB or aspC or ilvE

18. Tyrosine transaminase, EC 2.6.1.1, 2.6.1.5, 2.6.1.57
   2-Oxoglutarate + L-Tyrosine <=> 3-(4-Hydroxyphenyl)pyruvate + L-Glutamate  (cytosol)
   Genes: tyrB or aspC

19. Chorismate mutase, EC 5.4.99.5
   Chorismate => Prephenate  (cytosol)
   Genes: pheA or tyrA

20. Prephenate dehydrogenase, EC 1.3.1.12
   Nicotinamide adenine dinucleotide + Prephenate => 3-(4-Hydroxyphenyl)pyruvate + CO2 + Nicotinamide adenine dinucleotide - reduced  (cytosol)
   Genes: tyrA

21. Prephenate dehydratase, EC 4.2.1.51, 4.2.1.91
   H+ + Prephenate => CO2 + H2O + Phenylpyruvate  (cytosol)
   Genes: pheA

22. Quinate dehydrogenase, EC 1.1.1.24, 1.1.1.282
   Nicotinamide adenine dinucleotide + Quinate <=> 3-Dehydroquinate + 2 H+ + Nicotinamide adenine dinucleotide - reduced  (cytosol)
   Genes: ydiB

23. Phospho-L-tyrosine phosphatase (periplasmic)
   H2O + Phosphotyrosine => Phosphate + L-Tyrosine  (periplasm)
   Genes: aphA

Genes: nhoA, trpD, trpE, pheA, tyrA, aroC, aroF, aroG, aroH, aroB, aroD, trpC, tyrB, aspC, ilvE, aroA, ydiB, aroE, aroK, aroL, tnaA, trpA, trpB, aphA